Organism: Homo sapiens
Category: Metabolite Pathway / Metabolic

## Reactions
1. NADH + Dihydroxyacetone phosphate + Hydrogen Ion => NAD + Glycerol 3-phosphate; enzyme: Glycerol-3-phosphate dehydrogenase [NAD(+)], cytoplasmic (GPD1)
2. Oleoyl-CoA + Glycerol 3-phosphate => Coenzyme A + LPA(18:1(9Z)/0:0); enzyme: Glycerol-3-phosphate acyltransferase 1, mitochondrial (GPAM)
3. LPA(18:1(9Z)/0:0) + Tetradecanoyl-CoA => Coenzyme A + PA(18:1(9Z)/14:0); enzyme: 1-acyl-sn-glycerol-3-phosphate acyltransferase alpha (AGPAT1)
4. Water + PA(18:1(9Z)/14:0) => DG(18:1(9Z)/14:0/0:0) + Phosphate; enzyme: Phosphatidate phosphatase LPIN1 (LPIN1)
5. Docosahexaenoyl-CoA + DG(18:1(9Z)/14:0/0:0) => Coenzyme A + TG(18:1(9Z)/14:0/22:6(4Z,7Z,10Z,13Z,16Z,19Z)); enzyme: Diacylglycerol O-acyltransferase 1 (DGAT1)

## Linked pathways
Glycolysis via Dihydroxyacetone phosphate

## Proteins
1-acyl-sn-glycerol-3-phosphate acyltransferase alpha (AGPAT1, Q99943); Diacylglycerol O-acyltransferase 1 (DGAT1, O75907); Glycerol-3-phosphate acyltransferase 1, mitochondrial (GPAM, Q9HCL2); Glycerol-3-phosphate dehydrogenase [NAD(+)], cytoplasmic (GPD1, P21695); Phosphatidate phosphatase LPIN1 (LPIN1, Q14693)

## Metabolites
Coenzyme A; DG(18:1(9Z)/14:0/0:0); Dihydroxyacetone phosphate; Docosahexaenoyl-CoA; Glycerol 3-phosphate; Hydrogen Ion; LPA(18:1(9Z)/0:0); NAD; NADH; Oleoyl-CoA; PA(18:1(9Z)/14:0); Phosphate; TG(18:1(9Z)/14:0/22:6(4Z,7Z,10Z,13Z,16Z,19Z)); Tetradecanoyl-CoA; Water

## Summary
A triglyceride (TG, triacylglycerol, TAG, or triacylglyceride) is an ester derived from glycerol and three fatty acids. Triglycerides are the main constituents of body fat in humans and other animals, as well as vegetable fat. They are also present in the blood to enable the bidirectional transference of adipose fat and blood glucose from the liver, and are a major component of human skin oils. (Wikipedia) De novo biosynthesis of triglycerides is also known as the phosphatidic acid pathway, and it is mainly associated with the liver and adipose tissue. All membrane-localized enzymes are coloured dark green in the image. First, dihydroxyacetone phosphate (or glycerone phosphate) from glycolysis is used by the cytosolic enzyme glycerol-3-phosphate dehydrogenase [NAD(+)] to synthesize sn-glycerol 3-phosphate. Second, the mitochondrial outer membrane enzyme glycerol-3-phosphate acyltransferase esterifies an acyl-group to the sn-1 position of sn-glycerol 3-phosphate to form 1-acyl-sn-glycerol 3-phosphate (lysophosphatidic acid or LPA). The next three steps are localized to the endoplasmic reticulum membrane. The enzyme 1-acyl-sn-glycerol-3-phosphate acyltransferase converts LPA into phosphatidic acid (1,2-diacyl-sn-glycerol 3-phosphate) by esterifying an acyl-group to the sn-2 position of the glycerol backbone. Next, magnesium-dependent phosphatidate phosphatase catalyzes the conversion of phosphatidic acid into diacylglycerol. Last, the enzyme diacylglycerol O-acyltransferase synthesizes triacylglycerol from diacylglycerol and a fatty acyl-CoA.

## References
PMID 18238778, PMID 21873652, PMID 16214399, PMID 8944226, PMID 24549054, PMID 7772607, PMID 14702039, PMID 17974005

Pathway: De Novo Triacylglycerol Biosynthesis TG(18:1(9Z)/14:0/22:6(4Z,7Z,10Z,13Z,16Z,19Z)) (SMP0022150, PW023025)